One subsystem of Fischerella-sp-NIES-3754 (paromita98/RECONSTRUCTION-OF-GENOME-SCALE-METABOLIC-MODEL), a genome-scale metabolic model of an organism or community that the file does not name: 13 reactions.

1. Steroid,reduced-adrenal-ferredoxin:oxygen oxidoreductase, EC 1.14.15.4
   H+ + O2 + NADPH + 17alpha-Hydroxyprogesterone => H2O + NADP + 21-Deoxycortisol  (cytosol)

2. 17alpha,21-Dihydroxypregnenolone:oxygen oxidoreductase, EC 1.14.15.4
   H+ + O2 + NADPH + 17alpha,21-Dihydroxypregnenolone => H2O + NADP + 11beta,17alpha,21-Trihydroxypregnenolone  (cytosol)

3. 20alpha-Hydroxycholesterol,hydrogen-donor:oxygen oxidoreductase (17-alpha-hydroxylating), EC 1.14.14.19
   H+ + O2 + NADPH + 20alpha-Hydroxycholesterol => H2O + NADP + 17alpha,20alpha-Dihydroxycholesterol  (cytosol)

4. progesterone,reduced ferredoxin:oxygen oxidoreductase (11-hydroxylating), EC 1.14.15.4
   2 H+ + O2 + Progesterone + 2 Reducedferredoxin => H2O + 2 Oxidizedferredoxin + 11beta-Hydroxyprogesterone  (cytosol)

5. Androstenedione,reduced-adrenal-ferredoxin:oxygen oxidoreductase (11-hydroxylating), EC 1.14.15.4
   2 H+ + O2 + Androstenedione + 2 Reduced adrenodoxin => H2O + 4-Androsten-11beta-ol-3,17-dione + 2 Oxidized adrenodoxin  (cytosol)

6. Steroid,reduced-adrenal-ferredoxin:oxygen oxidoreductase (11-hydroxylating), EC 1.14.15.4
   2 H+ + O2 + 2 Reduced adrenodoxin + Steroid => H2O + 2 Oxidized adrenodoxin + 11beta-Hydroxysteroid  (cytosol)

7. Steroid,reduced ferredoxin:oxygen oxidoreductase (11-hydroxylating), EC 1.14.15.4
   2 H+ + O2 + Cortodoxone + 2 Reducedferredoxin => H2O + Cortisol + 2 Oxidizedferredoxin  (cytosol)

8. 11-deoxycorticosterone,reduced ferredoxin:oxygen oxidoreductase (11-hydroxylating), EC 1.14.15.4
   2 H+ + O2 + DOC + 2 Reducedferredoxin => H2O + Corticosterone + 2 Oxidizedferredoxin  (cytosol)

9. Corticosterone,reduced-adrenal-ferredoxin:oxygen oxidoreductase (18-hydroxylating), EC 1.14.15.4
   2 H+ + O2 + Corticosterone + 2 Reduced adrenodoxin => H2O + 2 Oxidized adrenodoxin + 18-Hydroxycorticosterone  (cytosol)

10. rxn11980, EC 1.14.15.4
   O2 + Reduced adrenodoxin + 18-Hydroxycorticosterone => 2 H2O + Oxidized adrenodoxin + Aldosterone  (cytosol)

11. steroid,reduced-adrenal-ferredoxin:oxygen oxidoreductase (11-hydroxylating), EC 1.14.15.4
   2 H+ + O2 + 17alpha-Hydroxyprogesterone + Reducedferredoxin => H2O + 21-Deoxycortisol + Oxidizedferredoxin  (cytosol)

12. 17alpha,21-dihydroxypregnenolone:oxygen oxidoreductase (11-hydroxylating), EC 1.14.15.4
   2 H+ + O2 + 17alpha,21-Dihydroxypregnenolone + Reducedferredoxin => H2O + 11beta,17alpha,21-Trihydroxypregnenolone + Oxidizedferredoxin  (cytosol)

13. 11-deoxycorticosterone,reduced-adrenal-ferredoxin:oxygenoxidoreductase (11beta,18-hydroxylating), EC 1.14.15.4
   3 O2 + DOC + 3 Reduced adrenodoxin => 4 H2O + 3 Oxidized adrenodoxin + Aldosterone  (cytosol)

Subsystem: glucocorticoid biosynthesis